Glutathione metabolism in Francisella tularensis subsp. tularensis (strain SCHU S4 / Schu 4)
Subsystem of Path2Models BMID000000140393, a genome-scale metabolic model of Francisella tularensis subsp. tularensis (strain SCHU S4 / Schu 4). It holds 13 reactions and 10 genes.
The model assigns no subsystems; reactions are grouped by the KEGG pathway of their KEGG reaction, so a group may be only a fragment of its pathway. Arrows are two-way because the pipeline did not curate directions.

reaction | equation | compartment | EC | gene rule | PMID
MNXR4895_i: S-adenosylmethioninamine:spermidine 3-aminopropyltransferase | H(+) + 5'-S-methyl-5'-thioadenosine + spermine(4+) <=> spermidine(3+) + S-adenosylmethioninaminium | intracellular | 2.5.1.16, 2.5.1.22 | FTT_0431 | -
MNXR4892_i: S-adenosylmethioninamine:putrescine 3-aminopropyltransferase | H(+) + spermidine(3+) + 5'-S-methyl-5'-thioadenosine <=> putrescine + S-adenosylmethioninaminium | intracellular | 2.5.1.16 | FTT_0431 | -
MNXR60752_i: S-adenosylmethioninamine:cadaverine 3-aminopropyltransferase | H(+) + 5'-S-methyl-5'-thioadenosine + aminopropylcadaverine <=> S-adenosylmethioninaminium + cadaverine | intracellular | 2.5.1.16 | FTT_0431 | -
MNXR48635_i: (5-Glutamyl)-peptide:amino-acid 5-glutamyltransferase | H2O + R-S-Glutathione <=> H(+) + R-S-Cysteinylglycine + L-glutamate | intracellular | 2.3.2.2 | FTT_1181c | -
MNXR15854_i: R04951 | H2O + R-S-Cysteinylglycine <=> S-alkyl-L-cysteine + glycine | intracellular | 3.4.11.1, 3.4.11.2, 3.4.11.23, 3.4.13.- | FTT_1793c or FTT_1094c or FTT_1318c | -
MNXR2832_i: gamma-L-glutamyl-L-cysteine:glycine ligase (ADP-forming) | H(+) + glutathione + ADP + phosphate <=> glycine + ATP + L-gamma-glutamyl-L-cysteinate(1-) | intracellular | 6.3.2.3 | FTT_0926 | -
MNXR32879_i: L-glutamate:L-cysteine gamma-ligase (ADP-forming) | H(+) + L-gamma-glutamyl-L-cysteinate(1-) + ADP + phosphate <=> ATP + L-cysteine zwitterion + L-glutamate | intracellular | 6.3.2.2 | FTT_0367c | -
MNXR718_i: L-cysteinylglycine dipeptidase | H2O + L-cysteinylglycine <=> glycine + L-cysteine zwitterion | intracellular | 3.4.11.1, 3.4.11.2, 3.4.11.23, 3.4.13.-, 3.4.13.18, 3.4.13.3 | FTT_1793c or FTT_1094c or FTT_1318c | -
MNXR31648_i: glutathione gamma-glutamylaminopeptidase | H2O + glutathione <=> L-cysteinylglycine + L-glutamate | intracellular | 2.3.2.2, 3.4.11.4, 3.4.19.13 | FTT_1181c | -
MNXR54737_i: glutathione:L-amino-acid 5-glutamyltransferase | H(+) + an L-amino acid + glutathione <=> 5-L-glutamyl amino acid + L-cysteinylglycine | intracellular | 2.3.2.2 | FTT_1181c | -
MNXR31729_i: Isocitrate:NADP+ oxidoreductase (decarboxylating) | CO(2) + 2-oxoglutarate + NADPH <=> NADP(+) + isocitrate(3-) | intracellular | 1.1.1.42 | FTT_1526c | -
MNXR2826_i: glutathione:NADP+ oxidoreductase | H(+) + glutathione disulfide(2-) + NADPH <=> NADP(+) + 2 glutathione | intracellular | 1.6.4.2, 1.8.1.7 | FTT_0955c | -
MNXR2828_i: glutathione:hydrogen-peroxide oxidoreductase | hydrogen peroxide + 2 glutathione <=> glutathione disulfide(2-) + 2 H2O | intracellular | 1.11.1.9 | FTT_0733 | -

Genes: FTT_0431, FTT_1793c, FTT_1094c, FTT_1318c, FTT_1181c, FTT_0733, FTT_1526c, FTT_0926, FTT_0367c, FTT_0955c